Model Exported from COBRA Toolbox (emilpaulitz/PCM): MetaCyc:L-ornithine biosynthesis I
Organism: an organism or community that the file does not name
4 reactions and 4 genes.

1. N2-acetyl-L-ornithine amidohydrolase (R00669), EC 3.5.1.14, 3.5.1.16
   H2O, water + N-Acetylornithine => Acetate + L-Ornithine + H+, proton  (chloroplast)
   Genes: Potri.001G143200 or Potri.003G091100
   Note: Evidence and GPR from Uniprot or BRENDA

2. N2-Acetyl-L-ornithine:2-oxoglutarate aminotransferase (R02283), EC 2.6.1.11
   alpha-Ketoglutarate, 2-Oxoglutarate + H+, proton + N-Acetylornithine <=> Glutamate + N-Acetyl-L-glutamate 5-semialdehyde  (chloroplast)
   Genes: EPI10_019172

3. N-acetyl-L-glutamate-5-semialdehyde:NADP+ 5-oxidoreductase (phosphrylating) (R03443), EC 1.2.1.38
   NADP+ + Orthophosphate + H+, proton + N-Acetyl-L-glutamate 5-semialdehyde <=> NADPH + N-Acetyl-L-glutamate 5-phosphate  (chloroplast)
   Genes: EPI10_009950

4. ATP:N-acetyl-L-glutamate 5-phosphotransferase (R02649), EC 2.7.2.8
   Adenosine 5-triphosphate + H+, proton + N-Acetyl-L-glutamate <=> Adenosine 5-diphosphate + N-Acetyl-L-glutamate 5-phosphate  (chloroplast)